Pyruvate metabolism in Furfurilactobacillus rossiae DSM 15814
Subsystem of Lactobacillus rossiae DSM 15814 (Tjmoutinho/Lactobacillus), a genome-scale metabolic model of Furfurilactobacillus rossiae DSM 15814. It holds 10 reactions and 15 genes.
The model file names no subsystems; reactions are grouped by the subsystem or pathway that their identifiers have in BiGG, VMH, KEGG or MetaCyc, so a group may be only a fragment of its pathway.

reaction | equation | compartment | EC | gene rule | PMID
(R)-Lactate:ferricytochrome-c 2-oxidoreductase | 2 Cytochrome c3+ + D-Lactate <=> Pyruvate + 2 H+ + 2 Cytochrome c2+ | cytosol | 1.1.2.4 | 1114972_._3_._peg_._1318 or 1114972_._3_._peg_._1572 or 1114972_._3_._peg_._562 or 1114972_._3_._peg_._638 | -
Pyruvate:oxygen 2-oxidoreductase (phosphorylating) | O2 + Phosphate + Pyruvate + H+ => CO2 + H2O2 + Acetylphosphate | cytosol | 1.2.3.3 | 1114972_._3_._peg_._2543 or 1114972_._3_._peg_._2688 | -
diphosphate:acetate phosphotransferase | PPi + Acetate <=> Phosphate + Acetylphosphate | cytosol | 2.7.2.12 | 1114972_._3_._peg_._1887 or 1114972_._3_._peg_._669 | -
(R)-Lactate:NAD+ oxidoreductase | NAD + D-Lactate <=> NADH + Pyruvate + H+ | cytosol | 1.1.1.28 | (1114972_._3_._peg_._1318 or 1114972_._3_._peg_._1572 or 1114972_._3_._peg_._562 or 1114972_._3_._peg_._638) or (1114972_._3_._peg_._1318 or 1114972_._3_._peg_._1572 or 1114972_._3_._peg_._562 or 1114972_._3_._peg_._638) | -
(S)-Lactate:ferricytochrome-c 2-oxidoreductase | 2 Cytochrome c3+ + L-Lactate <=> Pyruvate + 2 H+ + 2 Cytochrome c2+ | cytosol | 1.1.2.3 | 1114972_._3_._peg_._1031 or 1114972_._3_._peg_._2486 | -
oxaloacetate carboxy-lyase (pyruvate-forming) | Oxaloacetate + H+ => CO2 + Pyruvate | cytosol | 1.1.1.38, 1.1.1.40, 4.1.1.112 | 1114972_._3_._peg_._388 | -
(S)-lactaldehyde:NAD+ oxidoreductase | H2O + NAD + L-Lactaldehyde <=> NADH + 2 H+ + L-Lactate | cytosol | 1.2.1.-, 1.2.1.21, 1.2.1.22 | 1114972_._3_._peg_._1995 | -
(S)-lactate acetaldehyde-lyase (formate-forming) | L-Lactate <=> Formate + Acetaldehyde | cytosol | 4.1.2.36 | 1114972_._3_._peg_._1788 | -
(S)-malate:NAD+ oxidoreductase (decarboxylating) | NAD + L-Malate => NADH + CO2 + Pyruvate | cytosol | 1.1.1.38, 1.1.1.39 | 1114972_._3_._peg_._2314 | -
(S)-Malate:NADP+ oxidoreductase(oxaloacetate-decarboxylating) | NADP + L-Malate => NADPH + CO2 + Pyruvate | cytosol | 1.1.1.40 | 1114972_._3_._peg_._630 | -

Genes: 1114972_._3_._peg_._2543, 1114972_._3_._peg_._2688, 1114972_._3_._peg_._1318, 1114972_._3_._peg_._1572, 1114972_._3_._peg_._562, 1114972_._3_._peg_._638, 1114972_._3_._peg_._388, 1114972_._3_._peg_._1031, 1114972_._3_._peg_._2486, 1114972_._3_._peg_._1995, 1114972_._3_._peg_._2314, 1114972_._3_._peg_._1887, 1114972_._3_._peg_._669, 1114972_._3_._peg_._630, 1114972_._3_._peg_._1788